Pantothenate and CoA biosynthesis in Escherichia coli 'BL21-Gold(DE3)pLysS AG'
Subsystem of Path2Models BMID000000141637, a genome-scale metabolic model of Escherichia coli 'BL21-Gold(DE3)pLysS AG'. It holds 21 reactions and 25 genes.
The model assigns no subsystems; reactions are grouped by the KEGG pathway of their KEGG reaction, so a group may be only a fragment of its pathway. Arrows are two-way because the pipeline did not curate directions.

1. 5,6-Dihydrouracil amidohydrolase, EC 3.5.2.2
   H2O + 5,6-dihydrouracil ⇌ H(+) + N-carbamoyl-beta-alaninate  (intracellular)
   Genes: ECBD_0864

2. pyruvate:pyruvate acetaldehydetransferase (decarboxylating), EC 2.2.1.6, 4.1.3.18
   H(+) + 2 pyruvate ⇌ CO(2) + 2-acetyllactate  (intracellular)
   Genes: ECBD_0032 or ECBD_0033 or ECBD_3538 or ECBD_3539 or ECBD_4270 or ECBD_4271

3. 2,3-Dihydroxy-3-methylbutanoate:NADP+ oxidoreductase (isomerizing), EC 1.1.1.86
   H(+) + 2-acetyllactate + NADPH ⇌ NADP(+) + 2,3-dihydroxy-3-methylbutanoate  (intracellular)
   Genes: ECBD_4265

4. 2,3-Dihydroxy-3-methylbutanoate hydro-lyase, EC 4.2.1.9
   2,3-dihydroxy-3-methylbutanoate ⇌ H2O + 3-methyl-2-oxobutanoate  (intracellular)
   Genes: ECBD_4268

5. L-Valine:2-oxoglutarate aminotransferase, EC 2.6.1.42, 2.6.1.6
   3-methyl-2-oxobutanoate + L-glutamate ⇌ L-valine zwitterion + 2-oxoglutarate  (intracellular)
   Genes: ECBD_4269 or ECBD_0162 or ECBD_1369

6. 5,10-Methylenetetrahydrofolate:3-methyl-2-oxobutanoate hydroxymethyltransferase, EC 2.1.2.11
   (6R)-5,10-methylenetetrahydrofolate + H2O + 3-methyl-2-oxobutanoate ⇌ (6S)-5,6,7,8-tetrahydrofolate + 2-dehydropantoate  (intracellular)
   Genes: ECBD_3485

7. (R)-Pantoate:NADP+ 2-oxidoreductase, EC 1.1.1.169
   H(+) + NADPH + 2-dehydropantoate ⇌ NADP(+) + (R)-pantoate  (intracellular)
   Genes: ECBD_3236

8. (R)-Pantoate:beta-alanine ligase (AMP-forming), EC 6.3.2.1
   H(+) + diphosphate(3-) + AMP + (R)-pantothenate ⇌ beta-alanine zwitterion + ATP + (R)-pantoate  (intracellular)
   Genes: ECBD_3486

9. L-aspartate 1-carboxy-lyase (beta-alanine-forming), EC 4.1.1.11, 4.1.1.15
   H(+) + L-aspartate(1-) ⇌ CO(2) + beta-alanine zwitterion  (intracellular)
   Genes: ECBD_0222 or ECBD_2146 or ECBD_3488

10. Pantothenate amidohydrolase, EC 3.5.1.22
   H2O + (R)-pantothenate ⇌ beta-alanine zwitterion + (R)-pantoate  (intracellular)
   Genes: ECBD_3486

11. N-[(R)-4'-Phosphopantothenoyl]-L-cysteine carboxy-lyase, EC 4.1.1.36
   H(+) + N-[(R)-4-phosphonatopantothenoyl]-L-cysteinate ⇌ CO(2) + D-pantetheine 4'-phosphate  (intracellular)
   Genes: ECBD_0087

12. [Acyl-carrier-protein] 4'-pantetheine-phosphohydrolase, EC 3.1.4.14
   H2O + holo-[acyl-carrier protein] ⇌ apo-[acyl-carrier protein] + D-pantetheine 4'-phosphate  (intracellular)
   Genes: ECBD_3257

13. CoA:apo-[acyl-carrier-protein] pantetheinephosphotransferase, EC 2.7.8.-, 2.7.8.7
   CoA + apo-[acyl-carrier protein] ⇌ adenosine 3',5'-bisphosphate + holo-[acyl-carrier protein]  (intracellular)
   Genes: ECBD_1118 or ECBD_0266

14. ATP:pantothenate 4'-phosphotransferase, EC 2.7.1.33, 2.7.1.34
   H(+) + D-pantetheine 4'-phosphate + ADP ⇌ pantetheine + ATP  (intracellular)
   Genes: ECBD_4054

15. ATP:pantetheine-4'-phosphate adenylyltransferase, EC 2.7.7.3
   H(+) + ATP + D-pantetheine 4'-phosphate ⇌ diphosphate(3-) + 3'-dephospho-CoA(2-)  (intracellular)
   Genes: ECBD_0092

16. ATP:dephospho-CoA 3'-phosphotransferase, EC 2.7.1.24
   H(+) + CoA + ADP ⇌ ATP + 3'-dephospho-CoA(2-)  (intracellular)
   Genes: ECBD_3515

17. Dephospho-CoA nucleotidohydrolase, EC 3.6.1.9
   H2O + 3'-dephospho-CoA(2-) ⇌ 2 H(+) + AMP + D-pantetheine 4'-phosphate  (intracellular)
   Genes: ECBD_0092

18. (R)-4'-Phosphopantothenate:L-cysteine ligase, EC 6.3.2.5
   H(+) + diphosphate(3-) + AMP + N-[(R)-4-phosphonatopantothenoyl]-L-cysteinate ⇌ ATP + (R)-4'-phosphopantothenate + L-cysteine zwitterion  (intracellular)
   Genes: ECBD_0087

19. (R)-4'-Phosphopantothenate:L-cysteine ligase, EC 6.3.2.5
   (R)-4'-phosphopantothenate + L-cysteine zwitterion + CTP(3-) ⇌ H(+) + diphosphate(3-) + CMP + N-[(R)-4-phosphonatopantothenoyl]-L-cysteinate  (intracellular)
   Genes: ECBD_0087

20. ATP:pantothenate 4'-phosphotransferase, EC 2.7.1.33
   H(+) + N-[(R)-4-phosphonatopantothenoyl]-L-cysteinate + ADP ⇌ ATP + N-[(R)-pantothenoyl]-L-cysteinate  (intracellular)
   Genes: ECBD_4054

21. ATP:pantothenate 4'-phosphotransferase, EC 2.7.1.33
   H(+) + (R)-4'-phosphopantothenate + ADP ⇌ ATP + (R)-pantothenate  (intracellular)
   Genes: ECBD_4054